One subsystem of AGORA2 Staphylococcus epidermidis A487, a genome-scale metabolic model of Staphylococcus epidermidis A487, version 2.01: 37 reactions and 25 genes.

reaction | equation | compartment | EC | gene rule | PMID
(S)-2-methylbutanoyl-CoA:enzyme N6-(dihydrolipoyl)lysine S-(2-methylbutanoyl)transferase | 2-methylbutanoyl-CoA(4-) + dihydrolipoamide <-> S-(2-Methylbutanoyl)-dihydrolipoamide + CoA | cytosol | 2.3.1.168 | SEA486_RS05265 | -
3-methylbutanoyl-CoA:enzyme N6-(dihydrolipoyl)lysine | dihydrolipoamide + Isovaleryl-CoA <-> S-(2-Methylbutanoyl)-dihydrolipoamide + CoA | cytosol | 2.3.1.168 | SEA486_RS05265 | -
LPAMMBT2 | 2-Methyl-1-hydroxybutyl-TPP + lipoamide <-> S-(2-Methylbutanoyl)-dihydrolipoamide + Thiamine diphosphate | cytosol | 1.2.4.4 | SEA486_RS05275 and SEA486_RS05270 | -
Branched-chain alpha-keto acid dehydrogenase, E1 component, beta subunit (EC 1.2.4.4) | 3-methyl-2-oxobutanoate + H+ + Thiamine diphosphate -> 2-Methyl-1-hydroxypropyl-TPP + CO2 | cytosol | 1.2.4.4 | SEA486_RS05275 and SEA486_RS05270 | -
LPAMMPT | 2-Methyl-1-hydroxypropyl-TPP + lipoamide <-> S-(2-Methylpropanoyl)-dihydrolipoamide + Thiamine diphosphate | cytosol | 1.2.4.4 | SEA486_RS05275 and SEA486_RS05270 | -
2-methylpropanoyl-coa[c]:enzyme N6-(dihydrolipoyl)lysine | dihydrolipoamide + isobutyryl-CoA(4-) <-> S-(2-Methylpropanoyl)-dihydrolipoamide + CoA | cytosol | 2.3.1.168 | SEA486_RS05265 | -
3 methyl 2 oxopentanoate decarboxylase | 3-methyl-2-oxopentanoate + H+ + Thiamine diphosphate -> 2-Methyl-1-hydroxybutyl-TPP + CO2 | cytosol | 1.2.4.4 | SEA486_RS05275 and SEA486_RS05270 | -
4-methyl-2-oxopentanoate decarboxylase | 4-methyl-2-oxopentanoate + H+ + Thiamine diphosphate -> 3-Methyl-1-hydroxybutyl-TPP + CO2 | cytosol | 1.2.4.4 | SEA486_RS05275 and SEA486_RS05270 | -
LPAMMBT | 3-Methyl-1-hydroxybutyl-TPP + lipoamide <-> S-(3-Methylbutanoyl)-dihydrolipoamide + Thiamine diphosphate | cytosol | 1.2.4.4 | SEA486_RS05270 and SEA486_RS05275 | -
(S)-2-Aceto-2-hydroxybutanoate pyruvate-lyase (carboxylating) | 2-Oxobutanoate + Hydroxy ethyl Thiamin diphosphate <-> (S)-2-Aceto-2-hydroxybutanoate + Thiamine diphosphate | cytosol | 2.2.1.6 | 904143.3.1441_6.peg or 904143.3.1442_7.peg | -
(S)-2-Aceto-2-hydroxybutanoate isomerase | (S)-2-Aceto-2-hydroxybutanoate <-> (R)-3-Hydroxy-3-methyl-2-oxopentanoate | cytosol | 1.1.1.86, 5.4.99.3 | SEA486_RS07595 | -
(R)-2,3-Dihydroxy-3-methylpentanoate:NADP+ oxidoreductase | (R)-2,3-Dihydroxy-3-methylpentanoate + NADP+ <-> (R)-3-Hydroxy-3-methyl-2-oxopentanoate + H+ + NADPH | cytosol | 1.1.1.86 | SEA486_RS07595 | -
ketol-acid reductoisomerase (2-Acetolactate) | (S)-2-Aceto-2-hydroxybutanoate + H+ + NADPH <-> (R)-2,3-Dihydroxy-3-methylpentanoate + NADP+ | cytosol | 1.1.1.86 | 904143.3.1443.peg | -
Dihydroxy-acid dehydratase (2,3-dihydroxy-3-methylpentanoate) | (R)-2,3-Dihydroxy-3-methylpentanoate -> 3-methyl-2-oxopentanoate + H2O | cytosol | 4.2.1.9 | 904143.3.1440.peg | -
Isoleucine Transaminase | 2-Oxoglutarate + L-isoleucine <-> 3-methyl-2-oxopentanoate + L-glutamate | cytosol | 2.6.1.42 | 904143.3.182_18.peg | -
Leucine Transaminase | 2-Oxoglutarate + L-leucine <-> 4-methyl-2-oxopentanoate + L-glutamate | cytosol | 2.6.1.42, 2.6.1.6, 2.6.1.67 | 904143.3.182_18.peg | -
Valine Transaminase | 2-Oxoglutarate + L-valine <-> 3-methyl-2-oxobutanoate + L-glutamate | cytosol | 2.6.1.42, 2.6.1.6 | 904143.3.182_18.peg | -
3-methyl-2-oxobutanoate synthase | 3-Carboxy-3-hydroxy-4-methylpentanoate + CoA + H+ <-> 3-methyl-2-oxobutanoate + Acetyl-CoA + H2O | cytosol | 2.3.3.13, 4.1.3.12 | 904143.3.1444.peg | -
Valine dehydrogenase (NAD+) | H2O + NAD+ + L-valine <-> 3-methyl-2-oxobutanoate + H+ + NADH + Ammonium | cytosol | 1.4.1.23 | 904143.3.98.peg | -
pyruvatethiamin diphosphate acetaldehydetransferase | H+ + Pyruvate + Thiamine diphosphate -> CO2 + Hydroxy ethyl Thiamin diphosphate | cytosol | 2.2.1.6 | SEA486_RS10610 or (SEA486_RS07590 and SEA486_RS07585) or (SEA486_RS10325 or SEA486_RS11725) or (SEA486_RS03400 and SEA486_RS03405) | -
2-Acetolactate pyruvate-lyase (carboxylating) | (S)-2-Acetolactate + Thiamine diphosphate <-> Hydroxy ethyl Thiamin diphosphate + Pyruvate | cytosol | 2.2.1.6 | 904143.3.1441_6.peg or 904143.3.1442_7.peg | -
Lipoamide synthase | S-Acetyldihydrolipoamide + Thiamine diphosphate -> Hydroxy ethyl Thiamin diphosphate + lipoamide | cytosol | 1.2.4.1 | SEA486_RS03405 and SEA486_RS03400 | -
(S)-2-methylbutanoyl-CoA:oxygen 2,3-oxidoreductase | 2 2-methylbutanoyl-CoA(4-) + O2 -> 2 2-methylcrotonoyl-CoA(4-) + 2 H2O | cytosol | 1.3.8.1 | SEA486_RS08685 | -
acyl-CoA dehydrogenase (Isobutiryl-CoA) | 2 isobutyryl-CoA(4-) + O2 -> 2 2-Methylprop-2-enoyl-CoA + 2 H2O | cytosol | 1.3.8.1 | SEA486_RS08685 | -
dihydroxy-acid dehydratase (2,3-dihydroxy-3-methylbutanoate) | (R)-2,3-Dihydroxy-3-methylbutanoate -> 3-methyl-2-oxobutanoate + H2O | cytosol | 4.2.1.9 | 904143.3.1440.peg | -
3 hydroxyisobutyrate dehydrogenase | 3-hydroxy-2-methylpropanoate + NAD+ -> 2-methyl-3-oxopropanoate + H+ + NADH | cytosol | 1.1.1.31 | SEA486_RS11995 or SEA486_RS09055 | -
(2R,3S)-3-methylmalate:NAD+ oxidoreductase | D-erythro-3-Methylmalate + NAD+ -> 2-Oxobutanoate + CO2 + NADH | cytosol | - | 904143.3.1445.peg | -
3-isopropylmalate dehydrogenase (EC 1.1.1.85) | 3-Carboxy-2-hydroxy-4-methylpentanoate + NAD+ <-> 3-Carboxy-4-methyl-2-oxopentanoate + H+ + NADH | cytosol | 1.1.1.85 | 904143.3.1445.peg | -
2-Oxo-4-methyl-3-carboxypentanoate decarboxylation | 3-Carboxy-4-methyl-2-oxopentanoate + H+ -> 4-methyl-2-oxopentanoate + CO2 | cytosol | 1.1.1.85 | - | -
3-isopropylmalate dehydratase | 3-Carboxy-2-hydroxy-4-methylpentanoate <-> 2-Isopropylmaleate + H2O | cytosol | 4.2.1.33 | 904143.3.1446_15.peg or 904143.3.1447_16.peg | -
2-isopropylmalate hydratase | 2-Isopropylmaleate + H2O <-> 3-Carboxy-3-hydroxy-4-methylpentanoate | cytosol | 4.2.1.33 | 904143.3.1446_15.peg or 904143.3.1447_16.peg | -
ketol-acid reductoisomerase (2,3-dihydroxy-3-methylbutanoate) | (R)-2,3-Dihydroxy-3-methylbutanoate + NADP+ <-> (S)-2-Acetolactate + H+ + NADPH | cytosol | 1.1.1.86 | 904143.3.1443.peg | -
(S)-2-Acetolactate isomerase | (S)-2-Acetolactate <-> 2-Oxo-3-hydroxyisovalerate | cytosol | 5.4.99.3, 1.1.1.86 | 904143.3.1443.peg | -
ketol-acid reductoisomerase (2,3-dihydroxy-3-methylbutanoate) | (R)-2,3-Dihydroxy-3-methylbutanoate + NADP+ <-> 2-Oxo-3-hydroxyisovalerate + H+ + NADPH | cytosol | 1.1.1.86 | 904143.3.1443.peg | -
L-leucine:NAD+ oxidoreductase(deaminating) irreversible | H2O + L-leucine + NAD+ -> 4-methyl-2-oxopentanoate + H+ + NADH + Ammonium | cytosol | - | 904143.3.98.peg | -
ile-L[c]:nad[c]+ oxidoreductase(deaminating) irreversible | H2O + L-isoleucine + NAD+ -> 3-methyl-2-oxopentanoate + H+ + NADH + Ammonium | cytosol | - | 904143.3.98.peg | -
2-Methylacetyl-CoA thiolase | 2-methylacetoacetyl-CoA(4-) + CoA -> Acetyl-CoA + Propanoyl-CoA | cytosol | 2.3.1.16 | SEA486_RS00110 | -

Genes: SEA486_RS07595, SEA486_RS05265, SEA486_RS05275, SEA486_RS05270, 904143.3.1444.peg, 904143.3.1441_6.peg, 904143.3.1442_7.peg, SEA486_RS10610, SEA486_RS07590, SEA486_RS07585, SEA486_RS10325, SEA486_RS11725, SEA486_RS03400, SEA486_RS03405, SEA486_RS08685, 904143.3.1443.peg, 904143.3.1440.peg, SEA486_RS11995, SEA486_RS09055, 904143.3.182_18.peg, 904143.3.1445.peg, 904143.3.1446_15.peg, 904143.3.1447_16.peg, 904143.3.98.peg, SEA486_RS00110

Subsystem: Valine, leucine, and isoleucine metabolism